E. coli iJR904 (bioasp/meneco-pp): Transport, Inner Membrane (part 2 of 2)
Organism: an organism or community that the file does not name
232 reactions.
The model file names no subsystems; reactions are grouped by the subsystem or pathway that their identifiers have in BiGG, VMH, KEGG or MetaCyc, so a group may be only a fragment of its pathway.

118. Glycerol-3-phosphate : phosphate antiporter (periplasm) (GLYC3Pt6pp)
   Phosphate [cytosol] + Glycerol 3-phosphate [periplasm] → Phosphate [periplasm] + Glycerol 3-phosphate [cytosol]

119. D-glycerate transport via proton symport, reversible (periplasm) (GLYCAt2rpp)
   (R)-Glycerate [periplasm] + H+ [periplasm] ⇌ H+ [cytosol] + (R)-Glycerate [cytosol]

120. Glycolate transport via proton symport, reversible (periplasm) (GLYCLTt2rpp)
   Glycolate C2H3O3 [periplasm] + H+ [periplasm] ⇌ H+ [cytosol] + Glycolate C2H3O3 [cytosol]

121. Glycolate transport via sodium symport (periplasm) (GLYCLTt4pp)
   Glycolate C2H3O3 [periplasm] + Sodium [periplasm] → Sodium [cytosol] + Glycolate C2H3O3 [cytosol]

122. Glycerol transport via channel (periplasm) (GLYCtpp)
   Glycerol [cytosol] ⇌ Glycerol [periplasm]

123. Glycine transport in via proton symport (periplasm) (GLYt2pp)
   Glycine [periplasm] + H+ [periplasm] → H+ [cytosol] + Glycine [cytosol]

124. Glycine transport in via sodium symport (periplasm) (GLYt4pp)
   Glycine [periplasm] + Sodium [periplasm] → Sodium [cytosol] + Glycine [cytosol]

125. Guanosine transport in via proton symport (periplasm) (GSNt2pp)
   Guanosine [periplasm] + H+ [periplasm] → H+ [cytosol] + Guanosine [cytosol]

126. Glutathione export via ABC system (cytoplasm to periplasm) (GTHRDabc2pp)
   ATP C10H12N5O13P3 [cytosol] + Reduced glutathione [cytosol] + H2O [cytosol] → ADP C10H12N5O10P2 [cytosol] + H+ [cytosol] + Phosphate [cytosol] + Reduced glutathione [periplasm]

127. Guanine transport in via proton symport (periplasm) (GUAt2pp)
   Guanine [periplasm] + H+ [periplasm] → H+ [cytosol] + Guanine [cytosol]

128. H2s transport (periplasm) (H2St1pp)
   Hydrogen sulfide [cytosol] → Hydrogen sulfide [periplasm]

129. Hydrogen transport diffusion (periplasm) (H2tpp)
   Hydrogen [periplasm] ⇌ Hydrogen [cytosol]

130. 3-hydroxycinnamic acid transport via proton symport, reversible (periplasm) (HCINNMt2rpp)
   3-hydroxycinnamic acid [periplasm] + H+ [periplasm] ⇌ H+ [cytosol] + 3-hydroxycinnamic acid [cytosol]

131. Hexanoate transport via proton symport, reversible (periplasm) (HEXt2rpp)
   H+ [periplasm] + Hexanoate (n-C6:0) [periplasm] ⇌ Hexanoate (n-C6:0) [cytosol] + H+ [cytosol]

132. L-histidine transport via ABC system (periplasm) (HISabcpp), EC 3.6.3.21
   ATP C10H12N5O13P3 [cytosol] + H2O [cytosol] + his-L [periplasm] → ADP C10H12N5O10P2 [cytosol] + H+ [cytosol] + his-L [cytosol] + Phosphate [cytosol]

133. L-histidine reversible transport via proton symport (periplasm) (HISt2rpp)
   H+ [periplasm] + his-L [periplasm] ⇌ H+ [cytosol] + his-L [cytosol]

134. 3-(3-hydroxyphenyl)propionate transport via proton symport, reversible (periplasm) (HPPPNt2rpp)
   3-(3-hydroxy-phenyl)propionate [periplasm] + H+ [periplasm] ⇌ H+ [cytosol] + 3-(3-hydroxy-phenyl)propionate [cytosol]

135. Hypoxanthine transport (periplasm) (HYXNtpp)
   Hypoxanthine [periplasm] ⇌ Hypoxanthine [cytosol]

136. L-idonate transport via proton symport, reversible (periplasm) (IDONt2rpp), EC 3.6.3
   H+ [periplasm] + idon-L [periplasm] ⇌ idon-L [cytosol] + H+ [cytosol]

137. L-isoleucine transport via ABC system (periplasm) (ILEabcpp)
   ATP C10H12N5O13P3 [cytosol] + H2O [cytosol] + ile-L [periplasm] → ADP C10H12N5O10P2 [cytosol] + H+ [cytosol] + Phosphate [cytosol] + ile-L [cytosol]

138. Inosine transport in via proton symport (periplasm) (INSt2pp)
   H+ [periplasm] + Inosine [periplasm] → H+ [cytosol] + Inosine [cytosol]

139. L-alanyl-D-glutamate transport in via proton symport (periplasm) (LALADGLUtpp)
   L-alanine-D-glutamate [periplasm] + H+ [periplasm] → H+ [cytosol] + L-alanine-D-glutamate [cytosol]

140. L-alanyl-L-glutamate transport in via proton symport (periplasm) (LALALGLUtpp)
   L-alanine-L-glutamate [periplasm] + H+ [periplasm] → H+ [cytosol] + L-alanine-L-glutamate [cytosol]

141. L-lysine transport out via proton antiport (cytoplasm to periplasm) (LYSt3pp)
   lys-L [cytosol] + H+ [periplasm] → H+ [cytosol] + lys-L [periplasm]

142. L-Lyxose transport via proton symport (periplasm) (LYXt2pp)
   H+ [periplasm] + lyx-L [periplasm] → H+ [cytosol] + lyx-L [cytosol]

143. D-Malate transport via proton symport (2 H) (periplasm) (MALDt2_2pp)
   2 H+ [periplasm] + mal-D [periplasm] → 2 H+ [cytosol] + mal-D [cytosol]

144. Maltopentaose transport via ABC system (periplasm) (MALTPTabcpp)
   ATP C10H12N5O13P3 [cytosol] + H2O [cytosol] + Maltopentaose [periplasm] → ADP C10H12N5O10P2 [cytosol] + H+ [cytosol] + Phosphate [cytosol] + Maltopentaose [cytosol]

145. Maltotriose transport via ABC system (periplasm) (MALTTRabcpp), EC 3.6.3
   ATP C10H12N5O13P3 [cytosol] + H2O [cytosol] + Maltotriose C18H32O16 [periplasm] → ADP C10H12N5O10P2 [cytosol] + Maltotriose C18H32O16 [cytosol] + H+ [cytosol] + Phosphate [cytosol]

146. Maltotetraose transport via ABC system (periplasm) (MALTTTRabcpp), EC 3.6.3
   ATP C10H12N5O13P3 [cytosol] + H2O [cytosol] + Maltotetraose [periplasm] → ADP C10H12N5O10P2 [cytosol] + H+ [cytosol] + Maltotetraose [cytosol] + Phosphate [cytosol]

147. Maltose transport via ABC system (periplasm) (MALTabcpp), EC 3.6.3.19
   ATP C10H12N5O13P3 [cytosol] + H2O [cytosol] + Maltose C12H22O11 [periplasm] → ADP C10H12N5O10P2 [cytosol] + H+ [cytosol] + Phosphate [cytosol] + Maltose C12H22O11 [cytosol]

148. Maltose transport via PEP:Pyr PTS (periplasm) (MALTptspp)
   Phosphoenolpyruvate [cytosol] + Maltose C12H22O11 [periplasm] → Pyruvate [cytosol] + Maltose 6'-phosphate [cytosol]

149. D-mannose transport via PEP:Pyr PTS (periplasm) (MANptspp)
   Phosphoenolpyruvate [cytosol] + D-Mannose [periplasm] → Pyruvate [cytosol] + D-Mannose 6-phosphate [cytosol]

150. Melibiose transport in via symport (periplasm) (MELIBt2pp)
   H+ [periplasm] + Melibiose C12H22O11 [periplasm] → H+ [cytosol] + Melibiose C12H22O11 [cytosol]

151. D-methionine transport via ABC system (periplasm) (METDabcpp)
   ATP C10H12N5O13P3 [cytosol] + H2O [cytosol] + met-D [periplasm] → ADP C10H12N5O10P2 [cytosol] + H+ [cytosol] + Phosphate [cytosol] + met-D [cytosol]

152. L-methionine S-oxide transport via ABC system (periplasm) (METSOX1abcpp)
   ATP C10H12N5O13P3 [cytosol] + H2O [cytosol] + metsox-S-L [periplasm] → ADP C10H12N5O10P2 [cytosol] + H+ [cytosol] + metsox-S-L [cytosol] + Phosphate [cytosol]

153. L-methionine R-oxide transport via ABC system (periplasm) (METSOX2abcpp)
   ATP C10H12N5O13P3 [cytosol] + H2O [cytosol] + metsox-R-L [periplasm] → metsox-R-L [cytosol] + ADP C10H12N5O10P2 [cytosol] + H+ [cytosol] + Phosphate [cytosol]

154. L-methionine transport via ABC system (periplasm) (METabcpp)
   ATP C10H12N5O13P3 [cytosol] + H2O [cytosol] + met-L [periplasm] → ADP C10H12N5O10P2 [cytosol] + H+ [cytosol] + Phosphate [cytosol] + met-L [cytosol]

155. S-methylmethionine permease (periplasm) (MMETt2pp)
   H+ [periplasm] + S-Methyl-L-methionine [periplasm] → H+ [cytosol] + S-Methyl-L-methionine [cytosol]

156. Methanesulfonate transport via ABC system (periplasm) (MSO3abcpp)
   ATP C10H12N5O13P3 [cytosol] + H2O [cytosol] + Methanesulfonate [periplasm] → Methanesulfonate [cytosol] + ADP C10H12N5O10P2 [cytosol] + H+ [cytosol] + Phosphate [cytosol]

157. Nicotinic acid uptake (periplasm) (NACtpp)
   Nicotinate [periplasm] → Nicotinate [cytosol]

158. NMN transport via NMN glycohydrolase (periplasm) (NMNt7pp), EC 3.2.2.14
   H2O [cytosol] + NMN C11H14N2O8P [periplasm] → H+ [cytosol] + Alpha-D-Ribose 5-phosphate [cytosol] + Nicotinamide [cytosol]

159. Phosphatidate transport via ABC system (n-C14:0, periplasm) (PA140abcpp)
   ATP C10H12N5O13P3 [cytosol] + H2O [cytosol] + 1,2-ditetradecanoyl-sn-glycerol 3-phosphate [cytosol] → 1,2-ditetradecanoyl-sn-glycerol 3-phosphate [periplasm] + ADP C10H12N5O10P2 [cytosol] + H+ [cytosol] + Phosphate [cytosol]

160. Phosphatidate transport via ABC system (n-C14:1, periplasm) (PA141abcpp)
   ATP C10H12N5O13P3 [cytosol] + H2O [cytosol] + 1,2-ditetradec-7-enoyl-sn-glycerol 3-phosphate [cytosol] → ADP C10H12N5O10P2 [cytosol] + H+ [cytosol] + 1,2-ditetradec-7-enoyl-sn-glycerol 3-phosphate [periplasm] + Phosphate [cytosol]

161. Phosphatidate transport via ABC system (n-C16:0, periplasm) (PA160abcpp)
   ATP C10H12N5O13P3 [cytosol] + H2O [cytosol] + 1,2-dihexadecanoyl-sn-glycerol 3-phosphate [cytosol] → ADP C10H12N5O10P2 [cytosol] + H+ [cytosol] + Phosphate [cytosol] + 1,2-dihexadecanoyl-sn-glycerol 3-phosphate [periplasm]

162. Phosphatidate transport via ABC system (n-C16:1, periplasm) (PA161abcpp)
   ATP C10H12N5O13P3 [cytosol] + H2O [cytosol] + 1,2-dihexadec-9-enoyl-sn-glycerol 3-phosphate [cytosol] → ADP C10H12N5O10P2 [cytosol] + 1,2-dihexadec-9-enoyl-sn-glycerol 3-phosphate [periplasm] + H+ [cytosol] + Phosphate [cytosol]

163. Phosphatidate transport via ABC system (n-C18:0, periplasm) (PA180abcpp)
   ATP C10H12N5O13P3 [cytosol] + H2O [cytosol] + 1,2-dioctadecanoyl-sn-glycerol 3-phosphate [cytosol] → ADP C10H12N5O10P2 [cytosol] + H+ [cytosol] + 1,2-dioctadecanoyl-sn-glycerol 3-phosphate [periplasm] + Phosphate [cytosol]

164. Phosphatidylethanolamine transport via ABC system (n-C14:1, periplasm) (PE141abcpp)
   ATP C10H12N5O13P3 [cytosol] + H2O [cytosol] + Phosphatidylethanolamine (ditetradec-7-enoyl, n-C14:1) [cytosol] → ADP C10H12N5O10P2 [cytosol] + H+ [cytosol] + Phosphate [cytosol] + Phosphatidylethanolamine (ditetradec-7-enoyl, n-C14:1) [periplasm]

165. Phosphatidylethanolamine transport via ABC system (n-C16:1, periplasm) (PE161abcpp)
   ATP C10H12N5O13P3 [cytosol] + H2O [cytosol] + Phosphatidylethanolamine (dihexadec-9enoyl, n-C16:1) [cytosol] → ADP C10H12N5O10P2 [cytosol] + H+ [cytosol] + Phosphatidylethanolamine (dihexadec-9enoyl, n-C16:1) [periplasm] + Phosphate [cytosol]

166. Phosphatidylethanolamine transport via ABC system (n-C18:1, periplasm) (PE181abcpp)
   ATP C10H12N5O13P3 [cytosol] + H2O [cytosol] + Phosphatidylethanolamine (dioctadec-11-enoyl, n-C18:1) [cytosol] → ADP C10H12N5O10P2 [cytosol] + H+ [cytosol] + Phosphatidylethanolamine (dioctadec-11-enoyl, n-C18:1) [periplasm] + Phosphate [cytosol]

167. Phosphatidylglycerol transport via ABC system (n-C14:0, periplasm) (PG140abcpp)
   ATP C10H12N5O13P3 [cytosol] + H2O [cytosol] + Phosphatidylglycerol (ditetradecanoyl, n-C14:0) [cytosol] → Phosphatidylglycerol (ditetradecanoyl, n-C14:0) [periplasm] + ADP C10H12N5O10P2 [cytosol] + H+ [cytosol] + Phosphate [cytosol]

168. Phosphatidylglycerol transport via ABC system (n-C16:0, periplasm) (PG160abcpp)
   ATP C10H12N5O13P3 [cytosol] + H2O [cytosol] + Phosphatidylglycerol (dihexadecanoyl, n-C16:0) [cytosol] → ADP C10H12N5O10P2 [cytosol] + H+ [cytosol] + Phosphate [cytosol] + Phosphatidylglycerol (dihexadecanoyl, n-C16:0) [periplasm]

169. Phosphatidylglycerol transport via ABC system (n-C16:1, periplasm) (PG161abcpp)
   ATP C10H12N5O13P3 [cytosol] + H2O [cytosol] + Phosphatidylglycerol (dihexadec-9-enoyl, n-C16:1) [cytosol] → Phosphatidylglycerol (dihexadec-9-enoyl, n-C16:1) [periplasm] + ADP C10H12N5O10P2 [cytosol] + H+ [cytosol] + Phosphate [cytosol]

170. Phosphatidylglycerol transport via ABC system (n-C18:0, periplasm) (PG180abcpp)
   ATP C10H12N5O13P3 [cytosol] + H2O [cytosol] + Phosphatidylglycerol (dioctadecanoyl, n-C18:0) [cytosol] → ADP C10H12N5O10P2 [cytosol] + H+ [cytosol] + Phosphatidylglycerol (dioctadecanoyl, n-C18:0) [periplasm] + Phosphate [cytosol]

171. Phosphatidylglycerol transport via ABC system (n-C18:1, periplasm) (PG181abcpp)
   ATP C10H12N5O13P3 [cytosol] + H2O [cytosol] + Phosphatidylglycerol (dioctadec-11-enoyl, n-C18:1) [cytosol] → ADP C10H12N5O10P2 [cytosol] + Phosphatidylglycerol (dioctadec-11-enoyl, n-C18:1) [periplasm] + H+ [cytosol] + Phosphate [cytosol]

172. Phosphatidylglycerophosphate transport via ABC system (n-C12:0, periplasm) (PGP120abcpp)
   ATP C10H12N5O13P3 [cytosol] + H2O [cytosol] + Phosphatidylglycerophosphate (didodecanoyl, n-C12:0) [cytosol] → Phosphatidylglycerophosphate (didodecanoyl, n-C12:0) [periplasm] + ADP C10H12N5O10P2 [cytosol] + H+ [cytosol] + Phosphate [cytosol]

173. Phosphatidylglycerophosphate transport via ABC system (n-C14:1, periplasm) (PGP141abcpp)
   ATP C10H12N5O13P3 [cytosol] + H2O [cytosol] + Phosphatidylglycerophosphate (ditetradec-7-enoyl, n-C14:1) [cytosol] → Phosphatidylglycerophosphate (ditetradec-7-enoyl, n-C14:1) [periplasm] + ADP C10H12N5O10P2 [cytosol] + H+ [cytosol] + Phosphate [cytosol]

174. Phosphatidylglycerophosphate transport via ABC system (n-C16:1, periplasm) (PGP161abcpp)
   ATP C10H12N5O13P3 [cytosol] + H2O [cytosol] + Phosphatidylglycerophosphate (dihexadec-9-enoyl, n-C16:1) [cytosol] → ADP C10H12N5O10P2 [cytosol] + H+ [cytosol] + Phosphatidylglycerophosphate (dihexadec-9-enoyl, n-C16:1) [periplasm] + Phosphate [cytosol]

175. Protoheme transport via ABC system (periplasm) (PHEMEabcpp), EC 3.6.3.41
   ATP C10H12N5O13P3 [cytosol] + H2O [cytosol] + Protoheme C34H30FeN4O4 [cytosol] → ADP C10H12N5O10P2 [cytosol] + H+ [cytosol] + Protoheme C34H30FeN4O4 [periplasm] + Phosphate [cytosol]

176. L-phenylalanine reversible transport via proton symport (periplasm) (PHEt2rpp)
   H+ [periplasm] + phe-L [periplasm] ⇌ H+ [cytosol] + phe-L [cytosol]

177. Pantothenate sodium symporter (periplasm) (PNTOt4pp)
   Sodium [periplasm] + (R)-Pantothenate [periplasm] → Sodium [cytosol] + (R)-Pantothenate [cytosol]

178. Propanal transport via channel (periplasm) (PPALtpp)
   Propanal [cytosol] ⇌ Propanal [periplasm]

179. Na+/Propionate symporter (periplasm) (PPAt4pp)
   Sodium [periplasm] + Propionate (n-C3:0) [periplasm] → Sodium [cytosol] + Propionate (n-C3:0) [cytosol]

180. 3-phenylpropionate transport via proton symport, reversible (periplasm) (PPPNt2rpp)
   H+ [periplasm] + Phenylpropanoate [periplasm] ⇌ H+ [cytosol] + Phenylpropanoate [cytosol]

181. L-proline transport via ABC system (periplasm) (PROabcpp)
   ATP C10H12N5O13P3 [cytosol] + H2O [cytosol] + pro-L [periplasm] → ADP C10H12N5O10P2 [cytosol] + pro-L [cytosol] + H+ [cytosol] + Phosphate [cytosol]

182. Na+/Proline-L symporter (periplasm) (PROt4pp)
   Sodium [periplasm] + pro-L [periplasm] → pro-L [cytosol] + Sodium [cytosol]

183. Putrescine/ornithine antiporter (periplasm) (PTRCORNt7pp)
   Ornithine [cytosol] + Putrescine [periplasm] ⇌ Putrescine [cytosol] + Ornithine [periplasm]

184. Arginine/ornithine antiporter (periplasm) (ARGORNt7pp)
   Ornithine [cytosol] + arg-L [periplasm] ⇌ Ornithine [periplasm] + arg-L [cytosol]

185. L-arginine transport out via proton antiport (cytoplasm to periplasm) (ARGt3pp)
   arg-L [cytosol] + H+ [periplasm] → H+ [cytosol] + arg-L [periplasm]

186. L-arginine transport via ABC system (periplasm) (ARGabcpp), EC 3.6.3.21
   ATP C10H12N5O13P3 [cytosol] + H2O [cytosol] + arg-L [periplasm] → ADP C10H12N5O10P2 [cytosol] + H+ [cytosol] + arg-L [cytosol] + Phosphate [cytosol]

187. Putrescine transport via ABC system (periplasm) (PTRCabcpp), EC 3.6.3.31
   ATP C10H12N5O13P3 [cytosol] + H2O [cytosol] + Putrescine [periplasm] → Putrescine [cytosol] + ADP C10H12N5O10P2 [cytosol] + H+ [cytosol] + Phosphate [cytosol]

188. Putrescine transport in via proton symport (PTRCt2pp)
   H+ [periplasm] + Putrescine [periplasm] → Putrescine [cytosol] + H+ [cytosol]

189. Pyridoxamine import (PYDAMtpp)
   Pyridoxamine [periplasm] → Pyridoxamine [cytosol]

190. Pyridoxine import (PYDXNtpp)
   Pyridoxine [periplasm] → Pyridoxine [cytosol]

191. Pyridoxal import (PYDXtpp)
   Pyridoxal [periplasm] → Pyridoxal [cytosol]

192. Quinate transport (periplasm) (QUIN2tpp)
   Quinate [periplasm] ⇌ Quinate [cytosol]

193. D-ribose transport via ABC system (periplasm) (RIBabcpp), EC 3.6.3.17
   ATP C10H12N5O13P3 [cytosol] + H2O [cytosol] + rib-D [periplasm] → ADP C10H12N5O10P2 [cytosol] + H+ [cytosol] + rib-D [cytosol] + Phosphate [cytosol]

194. L-rhamnose transport via proton symport (periplasm) (RMNtpp)
   H+ [periplasm] + L-Rhamnose [periplasm] → H+ [cytosol] + L-Rhamnose [cytosol]

195. D-sorbitol transport via PEP:Pyr PTS (periplasm) (SBTptspp)
   Phosphoenolpyruvate [cytosol] + sbt-D [periplasm] → D-Sorbitol 6-phosphate [cytosol] + Pyruvate [cytosol]

196. L-serine reversible transport via proton symport (periplasm) (SERt2rpp)
   H+ [periplasm] + ser-L [periplasm] ⇌ H+ [cytosol] + ser-L [cytosol]

197. Shikimate transport in via proton symport (periplasm) (SKMt2pp)
   H+ [periplasm] + Shikimate [periplasm] → Shikimate [cytosol] + H+ [cytosol]

198. Sucrose transport via PEP:Pyr  (periplasm) (SUCptspp)
   Phosphoenolpyruvate [cytosol] + Sucrose C12H22O11 [periplasm] → Pyruvate [cytosol] + Sucrose 6-phosphate [cytosol]

199. Sulfoacetate transport via ABC system (periplasm) (SULFACabcpp)
   ATP C10H12N5O13P3 [cytosol] + H2O [cytosol] + Sulfoacetate [periplasm] → ADP C10H12N5O10P2 [cytosol] + H+ [cytosol] + Phosphate [cytosol] + Sulfoacetate [cytosol]

200. D-tartrate transport via proton symport (3 H) (periplasm) (TARTt2_3pp)
   3 H+ [periplasm] + tartr-D [periplasm] → tartr-D [cytosol] + 3 H+ [cytosol]

201. Taurine transport via ABC system (periplasm) (TAURabcpp), EC 3.6.3.36
   ATP C10H12N5O13P3 [cytosol] + H2O [cytosol] + Taurine C2H7NO3S [periplasm] → ADP C10H12N5O10P2 [cytosol] + H+ [cytosol] + Taurine C2H7NO3S [cytosol] + Phosphate [cytosol]

202. Thiol:disulfide reductase (DsbC) (TDSR1)
   Fused thiol:disulfide interchange protein (reduced) [cytosol] + Protein disulfide isomerase II (oxidized) [periplasm] → Protein disulfide isomerase II (reduced) [periplasm] + Fused thiol:disulfide interchange protein (oxidized) [cytosol]

203. Thiamine transport via ABC system (periplasm) (THMabcpp)
   ATP C10H12N5O13P3 [cytosol] + H2O [cytosol] + Thiamin [periplasm] → ADP C10H12N5O10P2 [cytosol] + H+ [cytosol] + Thiamin [cytosol] + Phosphate [cytosol]

204. L-threonine reversible transport via proton symport (periplasm) (THRt2rpp)
   H+ [periplasm] + thr-L [periplasm] ⇌ thr-L [cytosol] + H+ [cytosol]

205. L-threonine  via sodium symport (periplasm) (THRt4pp)
   Sodium [periplasm] + thr-L [periplasm] → thr-L [cytosol] + Sodium [cytosol]

206. Thymine transport out via proton antiport (periplasm) (THYMt3pp)
   Thymine C5H6N2O2 [cytosol] + H+ [periplasm] → Thymine C5H6N2O2 [periplasm] + H+ [cytosol]

207. Trehalose transport via PEP:Pyr PTS (periplasm) (TREptspp), EC 2.7.1.69
   Phosphoenolpyruvate [cytosol] + Trehalose [periplasm] → Alpha,alpha'-Trehalose 6-phosphate [cytosol] + Pyruvate [cytosol]

208. L-tryptophan reversible transport via proton symport (periplasm) (TRPt2rpp)
   H+ [periplasm] + trp-L [periplasm] ⇌ trp-L [cytosol] + H+ [cytosol]

209. Uracil transport in via proton symport (periplasm) (URAt2pp)
   H+ [periplasm] + Uracil [periplasm] → H+ [cytosol] + Uracil [cytosol]

210. Urea transport via facilitate diffusion (periplasm) (UREAtpp)
   Urea CH4N2O [periplasm] ⇌ Urea CH4N2O [cytosol]

211. Uridine transport in via proton symport (periplasm) (URIt2pp)
   H+ [periplasm] + Uridine [periplasm] → H+ [cytosol] + Uridine [cytosol]

212. L-valine transport via ABC system (periplasm) (VALabcpp)
   ATP C10H12N5O13P3 [cytosol] + H2O [cytosol] + val-L [periplasm] → ADP C10H12N5O10P2 [cytosol] + H+ [cytosol] + val-L [cytosol] + Phosphate [cytosol]

213. L-valine reversible transport via proton symport (periplasm) (VALt2rpp)
   H+ [periplasm] + val-L [periplasm] ⇌ H+ [cytosol] + val-L [cytosol]

214. Xanthine transport in via proton symport (periplasm) (XANt2pp)
   H+ [periplasm] + Xanthine [periplasm] → H+ [cytosol] + Xanthine [cytosol]

215. Xanthine reversible transport (periplasm) (XANtpp)
   Xanthine [periplasm] ⇌ Xanthine [cytosol]

216. Xanthosine transport via proton symport (periplasm) (XTSNt2rpp)
   H+ [periplasm] + Xanthosine [periplasm] ⇌ H+ [cytosol] + Xanthosine [cytosol]

217. L-xylulose transport in via proton symport (periplasm) (XYLUt2pp)
   H+ [periplasm] + xylu-L [periplasm] → H+ [cytosol] + xylu-L [cytosol]

218. D-xylose transport via ABC system (periplasm) (XYLabcpp)
   ATP C10H12N5O13P3 [cytosol] + H2O [cytosol] + xyl-D [periplasm] → ADP C10H12N5O10P2 [cytosol] + H+ [cytosol] + xyl-D [cytosol] + Phosphate [cytosol]

219. L-arabinose transport via ABC system (periplasm) (ARBabcpp), EC 3.6.3.17
   ATP C10H12N5O13P3 [cytosol] + H2O [cytosol] + arab-L [periplasm] → ADP C10H12N5O10P2 [cytosol] + H+ [cytosol] + Phosphate [cytosol] + arab-L [cytosol]

220. L-arabinose transport via proton symport (periplasm) (ARBt2rpp)
   arab-L [periplasm] + H+ [periplasm] ⇌ H+ [cytosol] + arab-L [cytosol]

221. L-arabinose transport via proton antiport (periplasm) (ARBt3ipp)
   arab-L [cytosol] + H+ [periplasm] → arab-L [periplasm] + H+ [cytosol]

222. D-carnitine transport via ABC system (periplasm) (CRNDabcpp)
   ATP C10H12N5O13P3 [cytosol] + H2O [cytosol] + crn-D [periplasm] → ADP C10H12N5O10P2 [cytosol] + H+ [cytosol] + crn-D [cytosol] + Phosphate [cytosol]

223. D-carnitine outward transport (H+ antiport) (CRNDt2rpp)
   crn-D [periplasm] + H+ [periplasm] ⇌ H+ [cytosol] + crn-D [cytosol]

224. L-carnitine/D-carnitine antiporter (periplasm) (CRNt8pp)
   crn-D [cytosol] + L-Carnitine [periplasm] → crn-D [periplasm] + L-Carnitine [cytosol]

225. L-cysteine export via ABC system (cytoplasm to periplasm) (CYSabc2pp), EC 3.6.3.21
   ATP C10H12N5O13P3 [cytosol] + cys-L [cytosol] + H2O [cytosol] → ADP C10H12N5O10P2 [cytosol] + cys-L [periplasm] + H+ [cytosol] + Phosphate [cytosol]

226. L-cysteine uptake via ABC system (periplasm) (CYSabcpp), EC 3.6.3.21
   ATP C10H12N5O13P3 [cytosol] + H2O [cytosol] + cys-L [periplasm] → ADP C10H12N5O10P2 [cytosol] + H+ [cytosol] + cys-L [cytosol] + Phosphate [cytosol]

227. Formate transport via proton symport (uptake only, periplasm) (FORt2pp)
   Formate [periplasm] + H+ [periplasm] → H+ [cytosol] + Formate [cytosol]

228. Formate transport via diffusion (cytoplasm to periplasm) (FORtppi)
   Formate [cytosol] → Formate [periplasm]

229. Indole transport via proton symport, irreversible (periplasm) (INDOLEt2pp)
   H+ [cytosol] + Indole [cytosol] → Indole [periplasm] + H+ [periplasm]

230. Indole transport via proton symport, reversible (periplasm) (INDOLEt2rpp)
   H+ [periplasm] + Indole [periplasm] ⇌ Indole [cytosol] + H+ [cytosol]

231. Lactose transport via proton aniport (periplasm) (LCTSt3ipp)
   Lactose C12H22O11 [cytosol] + H+ [periplasm] → H+ [cytosol] + Lactose C12H22O11 [periplasm]

232. Lactose transport via proton symport (periplasm) (LCTStpp)
   H+ [periplasm] + Lactose C12H22O11 [periplasm] ⇌ H+ [cytosol] + Lactose C12H22O11 [cytosol]